Path2Models BMID000000142057: Porphyrin and chlorophyll metabolism
Organism: Propionibacterium acnes 6609
39 reactions and 35 genes.
The model assigns no subsystems; reactions are grouped by the KEGG pathway of their KEGG reaction, so a group may be only a fragment of its pathway. Arrows are two-way because the pipeline did not curate directions.

1. Bilirubin beta-diglucuronide glucuronosohydrolase, EC 1.-.-.-, 3.2.1.31
   bis(beta-glucosyluronate)bilirubin + 2 H2O + 3 AH2 ⇌ 2 D-glucopyranuronate + 3 an oxidized electron acceptor + D-Urobilinogen  (intracellular)
   Genes: TIB1ST10_11880
   KEGG R04979

2. protoheme IX farnesyltransferase, EC 2.5.1.-
   H2O + heme b + Farnesyl diphosphate ⇌ diphosphate(3-) + ferroheme o  (intracellular)
   Genes: TIB1ST10_08015
   KEGG R07411

3. R07412
   ferroheme o ⇌ heme a  (intracellular)
   Genes: TIB1ST10_03350 or TIB1ST10_08005
   KEGG R07412

4. L-glutamate:tRNA(Glu) ligase (AMP-forming), EC 6.1.1.17, 6.1.1.24
   ATP + L-glutamate + tRNA(Glu) ⇌ diphosphate(3-) + AMP + L-glutamyl-tRNA(Glu)  (intracellular)
   Genes: TIB1ST10_07120 or TIB1ST10_09555
   KEGG R05578

5. L-glutamate-semialdehyde: NADP+ oxidoreductase(L-glutamyl-tRNA(Glu)-forming), EC 1.2.1.70
   H(+) + NADPH + L-glutamyl-tRNA(Glu) ⇌ (S)-4-amino-5-oxopentanoic acid zwitterion + NADP(+) + tRNA(Glu)  (intracellular)
   Genes: TIB1ST10_01585
   KEGG R04109

6. (S)-4-Amino-5-oxopentanoate 4,5-aminomutase, EC 5.4.3.8
   5-aminolevulinate ⇌ (S)-4-amino-5-oxopentanoic acid zwitterion  (intracellular)
   Genes: TIB1ST10_01555
   KEGG R02272

7. R05812, EC 1.3.1.54
   H(+) + cobalt-precorrin-6A + NADPH ⇌ NADP(+) + cobalt-dihydro-precorrin 6  (intracellular)
   Genes: TIB1ST10_02240
   KEGG R05812

8. precorrin-6Y:NADP+ oxidoreductase, EC 1.3.1.54
   H(+) + H(+) + precorrin-6A + NADPH ⇌ NADP(+) + precorrin-6B  (intracellular)
   Genes: TIB1ST10_02240
   KEGG R05150

9. S-Adenosyl-L-methionine:1-precorrin-6Y C5,15-methyltransferase (C-12-decarboxylating), EC 2.1.1.132
   2 H(+) + CO(2) + precorrin-8X(7-) + 2 S-adenosyl-L-homocysteine ⇌ 2 S-adenosyl-L-methionine + precorrin-6B  (intracellular)
   Genes: TIB1ST10_02220
   KEGG R05149

10. coproporphyrinogen-III:S-adenosyl-L-methionine oxidoreductase(decarboxylating), EC 1.3.99.22
   2 CO(2) + 2 5'-deoxyadenosine + protoporphyrinogen(2-) + 2 L-methionine zwitterion ⇌ 2 S-adenosyl-L-methionine + coproporphyrinogen III(4-)  (intracellular)
   Genes: TIB1ST10_04700
   KEGG R06895

11. S-adenosyl-L-methionine:uroporphyrin-III C-methyltransferase, EC 2.1.1.107
   H(+) + 2 S-adenosyl-L-homocysteine + dihydrosirohydrochlorin ⇌ 2 S-adenosyl-L-methionine + uroporphyrinogen III(8-)  (intracellular)
   Genes: TIB1ST10_01655 or TIB1ST10_02235
   KEGG R03194

12. S-adenosyl-L-methionine:cobalt-factor-II C20-methyltransferase, EC 2.1.1.151
   H(+) + S-adenosyl-L-homocysteine + cobalt-factor III ⇌ S-adenosyl-L-methionine + cobalt-sirohydrochlorin  (intracellular)
   Genes: TIB1ST10_02140
   KEGG R05808

13. cobalt-precorrin-4 methyltransferase, EC 2.1.1.133
   H(+) + S-adenosyl-L-homocysteine + cobalt-precorrin 5 ⇌ S-adenosyl-L-methionine + cobalt-precorrin 4  (intracellular)
   Genes: TIB1ST10_02145
   KEGG R05810

14. S-adenosyl-L-methionine:precorrin-4 C20-methyltransferase, EC 2.1.1.130
   H(+) + precorrin-3A(7-) + S-adenosyl-L-homocysteine ⇌ S-adenosyl-L-methionine + dihydrosirohydrochlorin  (intracellular)
   Genes: TIB1ST10_02140
   KEGG R03948

15. S-adenosyl-L-methionine:precorrin-4 C11 methyltransferase, EC 2.1.1.133
   H(+) + precorrin-5(8-) + S-adenosyl-L-homocysteine ⇌ precorrin-4(8-) + S-adenosyl-L-methionine  (intracellular)
   Genes: TIB1ST10_02145
   KEGG R05181

16. R05219, EC 2.1.1.152
   2 H(+) + precorrin-6A + S-adenosyl-L-homocysteine + acetate ⇌ precorrin-5(8-) + S-adenosyl-L-methionine + H2O  (intracellular)
   Genes: TIB1ST10_09795
   KEGG R05219

17. Uroporphyrinogen-III carboxy-lyase, EC 4.1.1.37
   4 H(+) + uroporphyrinogen III(8-) ⇌ 4 CO(2) + coproporphyrinogen III(4-)  (intracellular)
   Genes: TIB1ST10_01580
   KEGG R03197

18. Uroporphyrinogen I carboxy-lyase, EC 4.1.1.37
   4 H(+) + uroporphyrinogen I ⇌ 4 CO(2) + coproporphyrinogen I  (intracellular)
   Genes: TIB1ST10_01580
   KEGG R04972

19. Coproporphyrinogen:oxygen oxidoreductase(decarboxylating), EC 1.3.3.3
   2 H(+) + dioxygen + coproporphyrinogen III(4-) ⇌ 2 CO(2) + 2 H2O + protoporphyrinogen(2-)  (intracellular)
   Genes: TIB1ST10_04700
   KEGG R03220

20. protoporphyrinogen-IX:oxygen oxidoreductase, EC 1.3.3.4
   3 hydrogen peroxide + Protoporphyrin ⇌ protoporphyrinogen(2-) + 3 dioxygen  (intracellular)
   Genes: TIB1ST10_01575 or TIB1ST10_10630
   KEGG R03222

21. Fe(II):oxygen oxidoreductase, EC 1.16.3.1
   4 H(+) + 4 Fe(2+) + dioxygen ⇌ 4 Fe(3+) + 2 H2O  (intracellular)
   Genes: TIB1ST10_11345
   KEGG R00078

22. protoporphyrinogen IX:menaquinone oxidoreductase, EC 1.3.5.3
   Protoporphyrin + 3 Menaquinol ⇌ protoporphyrinogen(2-) + 3 Menaquinone  (intracellular)
   Genes: TIB1ST10_01575 or TIB1ST10_10630
   KEGG R09489

23. Hydroxymethylbilane hydro-lyase(cyclizing), EC 4.2.1.75
   H2O + uroporphyrinogen III(8-) ⇌ preuroporphyrinogen(8-)  (intracellular)
   Genes: TIB1ST10_01565 or TIB1ST10_01655
   KEGG R03165

24. porphobilinogen:(4-[2-carboxyethyl]-3-[carboxymethyl]pyrrol-2-yl)methyltransferase (hydrolysing), EC 2.5.1.61, 4.2.1.24, 4.3.1.8
   H2O + 4 porphobilinogen(1-) ⇌ 4 NH4(+) + preuroporphyrinogen(8-)  (intracellular)
   Genes: TIB1ST10_01570
   KEGG R00084

25. protoheme ferro-lyase (protoporphyrin-forming), EC 4.99.1.1
   2 H(+) + heme b ⇌ Fe(2+) + Protoporphyrin  (intracellular)
   Genes: TIB1ST10_01590
   KEGG R00310

26. Magnesium-protoporphyrin IX chelatase, EC 6.6.1.1
   H2O + ATP + Mg(2+) + Protoporphyrin ⇌ 3 H(+) + ADP + phosphate + Mg-protoporphyrin  (intracellular)
   Genes: TIB1ST10_00515 or TIB1ST10_00520 or TIB1ST10_04065 or TIB1ST10_04070
   KEGG R03877

27. 5-aminolevulinate hydro-lyase (adding 5-aminolevulinate and cyclizing; porphobilinogen-forming), EC 4.2.1.24
   H(+) + 2 H2O + porphobilinogen(1-) ⇌ 2 5-aminolevulinate  (intracellular)
   Genes: TIB1ST10_01560
   KEGG R00036

28. Precorrin 8X 11,12-methylmutase, EC 5.4.1.2
   H(+) + precorrin-8X(7-) ⇌ hydrogenobyrinate  (intracellular)
   Genes: TIB1ST10_02190
   KEGG R05177

29. R05224, EC 6.3.5.9
   2 H2O + 2 ATP + 2 L-glutamine zwitterion + hydrogenobyrinate ⇌ 2 H(+) + 2 ADP + 2 L-glutamate + 2 phosphate + hydrogenobyrinate a,c-diamide  (intracellular)
   Genes: TIB1ST10_02230
   KEGG R05224

30. cobyrinate:L-glutamine amido-ligase (ADP-forming), EC 6.3.5.11
   2 H(+) + 2 ADP + 2 L-glutamate + 2 phosphate + cob(II)yrinic acid a,c diamide(4-) ⇌ cob(II)yrinate(6-) + 2 H2O + 2 ATP + 2 L-glutamine zwitterion  (intracellular)
   Genes: TIB1ST10_02230
   KEGG R05815

31. R05814, EC 5.4.1.2
   cob(II)yrinate(6-) ⇌ cobalt-precorrin-8X  (intracellular)
   Genes: TIB1ST10_02190
   KEGG R05814

32. R05225, EC 6.3.5.10
   4 H(+) + 4 ADP + adenosylcobyrate + 4 L-glutamate + 4 phosphate ⇌ adenosylcob(III)yrinate a,c-diamide + 4 H2O + 4 ATP + 4 L-glutamine zwitterion  (intracellular)
   Genes: TIB1ST10_02135
   KEGG R05225

33. ATP:cob(I)yrinic acid-a,c-diamide Cobeta-adenosyltransferase, EC 2.5.1.17
   H(+) + ATP + Cob(I)yrinate a,c diamide ⇌ adenosylcob(III)yrinate a,c-diamide + triphosphate(4-)  (intracellular)
   Genes: TIB1ST10_02225
   KEGG R05220

34. ATP:cobinamide Cobeta-adenosyltransferase, EC 2.5.1.17
   H(+) + cob(I)inamide + ATP ⇌ triphosphate(4-) + adenosylcobinamide  (intracellular)
   Genes: TIB1ST10_02225
   KEGG R07268

35. adenosylcobyric acid:(R)-1-aminopropan-2-ol ligase (ADP-forming), EC 6.3.1.10
   H(+) + adenosylcobinamide + ADP + phosphate ⇌ (2R)-2-hydroxypropylammonium + ATP + adenosylcobyrate  (intracellular)
   Genes: TIB1ST10_02130
   KEGG R07302

36. adenosylcobyric acid:(R)-1-aminopropan-2-yl phosphate ligase, EC 6.3.1.10
   H(+) + ADP + adenosylcobinamide phosphate(1-) + phosphate ⇌ (R)-1-ammoniopropan-2-yl phosphate(1-) + ATP + adenosylcobyrate  (intracellular)
   Genes: TIB1ST10_02130
   KEGG R06529

37. adenosylcobinamide amidohydrolase, EC 3.5.1.90
   H2O + adenosylcobinamide ⇌ (2R)-2-hydroxypropylammonium + adenosylcobyrate  (intracellular)
   Genes: TIB1ST10_02130
   KEGG R05226

38. hydrogenobyrinic-acid-a,c-diamide:cobalt cobalt-ligase (ADP-forming), EC 6.6.1.2
   H2O + ATP + Co(2+) + hydrogenobyrinate a,c-diamide ⇌ 3 H(+) + ADP + phosphate + cob(II)yrinic acid a,c diamide(4-)  (intracellular)
   Genes: TIB1ST10_00525
   KEGG R05227

39. R05223, EC 2.7.8.26
   H(+) + GMP(3-) + adenosylcobalamin ⇌ adenosylcobinamide-GDP + alpha-ribazole  (intracellular)
   Genes: TIB1ST10_02250
   KEGG R05223

Genes: TIB1ST10_04700, TIB1ST10_11880, TIB1ST10_08015, TIB1ST10_01590, TIB1ST10_11345, TIB1ST10_00515, TIB1ST10_00520, TIB1ST10_04065, TIB1ST10_04070, TIB1ST10_01575, TIB1ST10_10630, TIB1ST10_01580, TIB1ST10_01565, TIB1ST10_01655, TIB1ST10_02235, TIB1ST10_01570, TIB1ST10_01560, TIB1ST10_01555, TIB1ST10_01585, TIB1ST10_07120, TIB1ST10_09555, TIB1ST10_02140, TIB1ST10_02145, TIB1ST10_02240, TIB1ST10_09795, TIB1ST10_02190, TIB1ST10_02230, TIB1ST10_00525, TIB1ST10_02225, TIB1ST10_02135, TIB1ST10_02250, TIB1ST10_03350, TIB1ST10_08005, TIB1ST10_02130, TIB1ST10_02220